Cardiolipin Biosynthesis CL(i-14:0/a-13:0/a-15:0/i-13:0)[rac] (SMP0409327)

Organism: Mus musculus
Category: Metabolite Pathway / Metabolic

Description:
Cardiolipin (CL) is an important component of the inner mitochondrial membrane where it constitutes about 20% of the total lipid composition. It is essential for the optimal function of numerous enzymes that are involved in mitochondrial energy metabolism (Wikipedia). Cardiolipin biosynthesis occurs mainly in the mitochondria, but there also exists an alternative synthesis route for CDP-diacylglycerol that takes place in the endoplasmic reticulum. This second route may supplement this pathway. All membrane-localized enzymes are coloured dark green in the image. First, dihydroxyacetone phosphate (or glycerone phosphate) from glycolysis is used by the cytosolic enzyme glycerol-3-phosphate dehydrogenase [NAD(+)] to synthesize sn-glycerol 3-phosphate. Second, the mitochondrial outer membrane enzyme glycerol-3-phosphate acyltransferase esterifies an acyl-group to the sn-1 position of sn-glycerol 3-phosphate to form 1-acyl-sn-glycerol 3-phosphate (lysophosphatidic acid or LPA). Third, the enzyme 1-acyl-sn-glycerol-3-phosphate acyltransferase converts LPA into phosphatidic acid (PA or 1,2-diacyl-sn-glycerol 3-phosphate) by esterifying an acyl-group to the sn-2 position of the glycerol backbone. PA is then transferred to the inner mitochondrial membrane to continue cardiolipin synthesis. Fourth, magnesium-dependent phosphatidate cytidylyltransferase catalyzes the conversion of PA into CDP-diacylglycerol. Fifth, CDP-diacylglycerol--glycerol-3-phosphate 3-phosphatidyltransferase synthesizes phosphatidylglycerophosphate (PGP). Sixth, phosphatidylglycerophosphatase and protein-tyrosine phosphatase dephosphorylates PGP to form phosphatidylglycerol (PG). Last, cardiolipin synthase catalyzes the synthesis of cardiolipin by transferring a phosphatidyl group from a second CDP-diacylglycerol to PG. It requires a divalent metal cation cofactor.

References:
PMID 3027100, PMID 3755721, PMID 3015943, PMID 1721057, PMID 16682971, PMID 16141072